2702.153 (emmamglass/Gardnerella_Pangenome): Peptidoglycan biosynthesis
Organism: Gardnerella vaginalis
8 reactions and 14 genes.
The model file names no subsystems; reactions are grouped by the subsystem or pathway that their identifiers have in BiGG, VMH, KEGG or MetaCyc, so a group may be only a fragment of its pathway.
Identifiers like gva:HMPREF0424_0032 are KEGG genes, often of other species, which seem to stand in for this genome's matching genes.

reaction | equation | compartment | EC | gene rule | PMID
rxn06718_c: [Poly-N-Acetyl-D-Glucosaminyl-(1->4)-(N-Acetyl-D-Muramoylpentapeptide)]-Diphosphoundecaprenol:[N-Acetyl-D-Glucosaminyl-(1->4)-N-Acetyl-D-Muramoylpentapeptide]-Diphosphoundecaprenol Polysaccharidetransferase | Bactoprenyl diphosphate -> Undecaprenyl-diphospho-N-acetylmuramoyl--N-acetylglucosamine-L-ala-D-glu-meso-2-6-diaminopimeloyl-D-ala-D-ala | cytosol | 2.4.1.129 | gva:HMPREF0424_0032 or cpy:Cphy_1337 or psya:AOT82_2770 or arj:DOM24_08905 or bbac:EP01_01965 or rdn:HMPREF0733_10948 | -
rxn03408_c: Udp-N-Acetyl-D-Glucosamine:Undecaprenyl-Diphospho-N-Acetylmuramoyl-L-Alanyl-Gamma-D-Glutamyl-Meso-2,6-Diaminopimeloyl-D-Alanyl-D-Alanine 4-Beta-N-Acetylglucosaminlytransferase | UDP-N-acetylglucosamine + Undecaprenyl-diphospho-N-acetylmuramoyl-L-alanyl-D-glutamyl-meso-2-6-diaminopimeloyl-D-alanyl-D-alanine <-> Undecaprenyl-diphospho-N-acetylmuramoyl--N-acetylglucosamine-L-ala-D-glu-meso-2-6-diaminopimeloyl-D-ala-D-ala + UDP | cytosol | 2.4.1.227 | lxy:O159_16300 or gva:HMPREF0424_1101 | -
rxn03901_c: Undecaprenyl-diphosphate phosphohydrolase | Bactoprenyl diphosphate + H2O -> Phosphate + 2 H+ + Undecaprenylphosphate | cytosol | 3.6.1.27 | avc:NCTC10951_01946 or ste:STER_0315 | -
rxn03903_c: Udpmurac(Oyl-L-Ala-D-Gamma-Glu-L-Lys-D-Ala-D-Ala):Undecaprenyl-Phosphate Phospho-N-Acetylmuramoyl-Pentapeptide-Transferase | Undecaprenylphosphate + UDPMurAc(oyl-L-Ala-D-gamma-Glu-L-Lys-D-Ala-D-Ala) <-> MurAc(oyl-L-Ala-D-gamma-Glu-L-Lys-D-Ala-D-Ala)-diphospho- undecaprenol + UMP | cytosol | 2.7.8.13 | gva:HMPREF0424_1104 | -
rxn03904_c: Udp-N-Acetylmuramoyl-L-Alanyl-Gamma-D-Glutamyl-Meso-2,6-Diaminopimeloyl-D-Alanyl-D-Alanine:Undecaprenyl-Phosphate Phospho-N-Acetylmuramoyl-Pentapeptide-Transferase | UDP-N-acetylmuramoyl-L-alanyl-D-glutamyl-6-carboxy-L-lysyl-D-alanyl- D-alanine + Undecaprenylphosphate <-> Undecaprenyl-diphospho-N-acetylmuramoyl-L-alanyl-D-glutamyl-meso-2-6-diaminopimeloyl-D-alanyl-D-alanine + UMP | cytosol | 2.7.8.13 | gva:HMPREF0424_1104 | -
rxn03933_c: Udp-N-Acetyl-D-Glucosamine:N-Acetyl-Alpha-D-Muramyl(Oyl-L-Ala-Gamma-D-Glu-L-Lys-D-Ala-D-Ala)-Diphosphoundecaprenol 4-Beta-N-Acetylglucosaminlytransferase | UDP-N-acetylglucosamine + MurAc(oyl-L-Ala-D-gamma-Glu-L-Lys-D-Ala-D-Ala)-diphospho- undecaprenol <-> Undecaprenyl-diphospho-N-acetylmuramoyl-(N-acetylglucosamine)-L-alanyl-gamma-D-glutamyl-L-lysyl-D-alanyl-D-alanine + UDP | cytosol | 2.4.1.227 | lxy:O159_16300 or gva:HMPREF0424_1101 | -
rxn13996_c: L-alanyl-tRNA:undecaprenyl-diphospho-N-acetylmuramoyl-(N-acetylglucosamine)-L-alanyl-gamma-D-glutamyl-L-lysyl-D-alanyl-D-alanine N6-alanyltransferase | Undecaprenyl-diphospho-N-acetylmuramoyl-(N-acetylglucosamine)-L-alanyl-gamma-D-glutamyl-L-lysyl-D-alanyl-D-alanine + L-Alanyl-tRNA <-> Undecaprenyl-diphospho-N-acetylmuramoyl-(N-acetylglucosamine)-L-alanyl-gamma-D-glutamyl-L-lysyl-(L-alanyl)-D-alanyl-D-alanine + H+ + tRNA(Ala) | cytosol | 2.3.2.10 | gvh:HMPREF9231_1109 | -
rxn03140_c: Udp-N-Acetylmuramoyl-L-Alanyl-D-Glutamyl-L-Lysine:Alanyl-D-Alanine Ligase (Adp-Forming) | UDP-N-acetylmuramoyl-L-alanyl-D-glutamyl-L-lysine + ATP + Ala-Ala <-> UDP-N-acetylmuramoyl-L-alanyl-D-glutamyl-L-lysyl-D-alanyl-D-alanine + ADP + Phosphate + H+ | cytosol | 6.3.2.10 | gvh:HMPREF9231_1087 or slac:SKTS_14590 | -

Genes: gva:HMPREF0424_0032, cpy:Cphy_1337, psya:AOT82_2770, arj:DOM24_08905, bbac:EP01_01965, rdn:HMPREF0733_10948, gva:HMPREF0424_1104, avc:NCTC10951_01946, ste:STER_0315, gvh:HMPREF9231_1087, slac:SKTS_14590, lxy:O159_16300, gva:HMPREF0424_1101, gvh:HMPREF9231_1109